A KEGG organism pathway
Organism: Synechococcus sp. KORDI-100 (Prokaryotes > Bacteria > Cyanobacteriota > Synechococcus)
Genes are placed on KEGG's reference pathway by orthology. The organism may not use every step.

Reactions:
Hexadecanoic acid <=> Palmitoyl-CoA. ATP + Hexadecanoic acid + CoA <=> AMP + Palmitoyl-CoA + Diphosphate (R01280, EC 6.2.1.3). Catalysed by long-chain-fatty-acid---CoA ligase: KR100_12485.
Aldehyde <=> Fatty acid. Aldehyde + NAD+ + H2O <=> Fatty acid + NADH + H+ (R00631, EC 1.2.1.3). Catalysed by aldehyde dehydrogenase (NAD+): KR100_03955.

Compounds on the reference map, across all species:
CoA; Acetyl-CoA; Aldehyde; Butanoyl-CoA; Palmitoyl-CoA; Fatty acid; Primary alcohol; Acyl-carrier protein; Hexadecanoic acid; Acetoacetyl-CoA; Reduced rubredoxin; Oxidized rubredoxin; Glutarate; Hexadecanal; Glutaryl-CoA; Long-chain fatty acid; 1-Hexadecanol; Crotonoyl-CoA; (S)-3-Hydroxybutanoyl-CoA; Alkane; Lauroyl-CoA; Octanoyl-CoA; Tetradecanoyl-CoA; L-Palmitoylcarnitine; 2-trans-Dodecenoyl-CoA; omega-Hydroxy fatty acid; (R)-3-Hydroxybutanoyl-CoA; alpha-Hydroxy fatty acid; (S)-3-Hydroxyhexadecanoyl-CoA; 3-Oxopalmitoyl-CoA; (S)-3-Hydroxytetradecanoyl-CoA; 3-Oxotetradecanoyl-CoA; (S)-3-Hydroxydodecanoyl-CoA; 3-Oxododecanoyl-CoA; (S)-Hydroxydecanoyl-CoA; 3-Oxodecanoyl-CoA; (S)-3-Hydroxyoctanoyl-CoA; 3-Oxooctanoyl-CoA; (S)-Hydroxyhexanoyl-CoA; 3-Oxohexanoyl-CoA; Hexanoyl-CoA; trans-Hex-2-enoyl-CoA; trans-Hexadec-2-enoyl-CoA; trans-Tetradec-2-enoyl-CoA; Decanoyl-CoA; trans-Dec-2-enoyl-CoA; trans-Oct-2-enoyl-CoA; trans,cis-Lauro-2,6-dienoyl-CoA; cis,cis-3,6-Dodecadienoyl-CoA; Long-chain acyl-[acyl-carrier protein]

Name of this pathway: Fatty acid degradation - Synechococcus sp. KORDI-100
KEGG pathway synk00071
Class: Metabolism > Lipid metabolism

Modules complete in this genome:
beta-Oxidation, acyl-CoA synthesis (M00086)

Related pathways:
Citrate cycle (TCA cycle); Fatty acid biosynthesis; Glycerolipid metabolism; Glyoxylate and dicarboxylate metabolism; Butanoate metabolism
